One subsystem of 376_genome (pavan-kumar-s/community_modelling), a genome-scale metabolic model of an organism or community that the file does not name: 14 reactions and 4 genes.

- H2O + Lactose-6-phosphate => Phosphate + LACT in the cytosol. glycosyl hydrolase family 35 protein (EC 3.2.1.23), encoded by NODE_1_787363_784625 or NODE_2_875659_878859 or NODE_4_126830_123672 or NODE_5_343061_345934.
- H2O + LACT => D-Glucose + Galactose in the cytosol. Lactose galactohydrolase (EC 3.2.1.23), encoded by NODE_1_787363_784625 or NODE_2_875659_878859 or NODE_4_126830_123672 or NODE_5_343061_345934. KEGG R01100, R06114; MetaNetX MNXR101000.
- H2O + LACT => Galactose + ALPHA-D-GLUCOSE in the cytosol. Lactose galactohydrolase (EC 3.2.1.23), encoded by NODE_1_787363_784625 or NODE_2_875659_878859 or NODE_4_126830_123672 or NODE_5_343061_345934.
- H2O + LacCer => beta D-Galactose + Glucocerebroside in the cytosol. beta-D-Galactosyl-1,4-beta-D-glucosylceramide galactohydrolase (EC 3.2.1.23), encoded by NODE_1_787363_784625 or NODE_2_875659_878859 or NODE_4_126830_123672 or NODE_5_343061_345934.
- H2O + 3-Ketolactose => beta-D-Glucose + 3-Keto-beta-D-galactose in the cytosol. 3-Ketolactose galactohydrolase (EC 3.2.1.23), encoded by NODE_1_787363_784625 or NODE_2_875659_878859 or NODE_4_126830_123672 or NODE_5_343061_345934. KEGG R04783, R06144; MetaNetX MNXR109113.
- H2O + GA1 => Galactose + GA2 in the cytosol. Gal-beta1->3GalNAc-beta1->4Gal-beta1->4Glc-beta1->1'Cer galactohydrolase (EC 3.2.1.23), encoded by NODE_1_787363_784625 or NODE_2_875659_878859 or NODE_4_126830_123672 or NODE_5_343061_345934. KEGG R05112, R05994; MetaNetX MNXR109324.
- H2O + GM1 <=> Galactose + GM2 in the cytosol. glycosyl hydrolase family 35 protein (EC 3.2.1.23), encoded by NODE_1_787363_784625 or NODE_2_875659_878859 or NODE_4_126830_123672 or NODE_5_343061_345934.
- H2O + LacCer => Galactose + Glucocerebroside in the cytosol. beta-D-Galactosyl-1,4-beta-D-glucosylceramide galactohydrolase (EC 3.2.1.23), encoded by NODE_1_787363_784625 or NODE_2_875659_878859 or NODE_4_126830_123672 or NODE_5_343061_345934. KEGG R03355, R06099; MetaNetX MNXR108115.
- H2O + GM1 => Galactose + GM2 in the cytosol. D-Galactosyl-N-acetyl-D-galactosaminyl-(N-acetylneuraminyl)-D- galactosyl-D-glucosylceramide galactohydrolase (EC 3.2.1.23), encoded by NODE_1_787363_784625 or NODE_2_875659_878859 or NODE_4_126830_123672 or NODE_5_343061_345934. KEGG R04633, R06010; MetaNetX MNXR109012.
- H2O + LacCer => Glucocerebroside + alpha-D-Galactose in the cytosol. R06099 (EC 3.2.1.23), encoded by NODE_1_787363_784625 or NODE_2_875659_878859 or NODE_4_126830_123672 or NODE_5_343061_345934.
- H2O + GM1 => beta D-Galactose + GM2 in the cytosol. D-Galactosyl-N-acetyl-D-galactosaminyl-(N-acetylneuraminyl)-D- galactosyl-D-glucosylceramide galactohydrolase (EC 3.2.1.23), encoded by NODE_1_787363_784625 or NODE_2_875659_878859 or NODE_4_126830_123672 or NODE_5_343061_345934.
- H2O + GM1 => GM2 + alpha-D-Galactose in the cytosol. D-Galactosyl-N-acetyl-D-galactosaminyl-(N-acetylneuraminyl)-D- galactosyl-D-glucosylceramide galactohydrolase (EC 3.2.1.23), encoded by NODE_1_787363_784625 or NODE_2_875659_878859 or NODE_4_126830_123672 or NODE_5_343061_345934.
- H2O + GA1 => beta D-Galactose + GA2 in the cytosol. Gal-beta1->3GalNAc-beta1->4Gal-beta1->4Glc-beta1->1'Cer galactohydrolase (EC 3.2.1.23), encoded by NODE_1_787363_784625 or NODE_2_875659_878859 or NODE_4_126830_123672 or NODE_5_343061_345934.
- H2O + GA1 => GA2 + alpha-D-Galactose in the cytosol. Gal-beta1->3GalNAc-beta1->4Gal-beta1->4Glc-beta1->1'Cer galactohydrolase (EC 3.2.1.23), encoded by NODE_1_787363_784625 or NODE_2_875659_878859 or NODE_4_126830_123672 or NODE_5_343061_345934.

Subsystem: xyloglucan degradation II (exoglucanase)